Streptomycin biosynthesis in Pelagibacter sp. (strain IMCC9063)
Subsystem of Path2Models BMID000000140211, a genome-scale metabolic model of Pelagibacter sp. (strain IMCC9063). It holds 6 reactions and 5 genes.
The model assigns no subsystems; reactions are grouped by the KEGG pathway of their KEGG reaction, so a group may be only a fragment of its pathway. Arrows are two-way because the pipeline did not curate directions.

- dTDP-4-dehydro-6-deoxy-L-mannose(2-) ⇌ dTDP-4-dehydro-6-deoxy-alpha-D-glucose in the intracellular. dTDP-4-dehydro-6-deoxy-D-glucose 3,5-epimerase (EC 5.1.3.13), encoded by SAR11G3_00076. KEGG R06514.
- H2O + dTDP-4-dehydro-6-deoxy-alpha-D-glucose ⇌ dTDP-alpha-D-glucose in the intracellular. dTDPglucose 4,6-hydro-lyase (EC 4.2.1.46), encoded by MetaCyc_GHAA_65_MONOMER. KEGG R06513.
- H(+) + diphosphate(3-) + dTDP-alpha-D-glucose ⇌ H(+) + dTTP(3-) + alpha-D-glucose 1-phosphate(2-) in the intracellular. dTTP:alpha-D-glucose-1-phosphate thymidylyltransferase (EC 2.7.7.24, 2.7.7.33), encoded by MetaCyc_GHAA_1471_MONOMER. KEGG R02328.
- beta-D-glucose 6-phosphate(2-) ⇌ alpha-D-glucose 1-phosphate(2-) in the intracellular. alpha-D-Glucose 1-phosphate 1,6-phosphomutase (EC 5.4.2.2, 5.4.2.5), encoded by SAR11G3_01287. KEGG R08639.
- beta-D-glucose 6-phosphate(2-) ⇌ 1D-myo-inositol 3-phosphate(2-) in the intracellular. 1D-myo-inositol-3-phosphate lyase (isomerizing) (EC 5.5.1.4), no gene assigned. KEGG R07324.
- H2O + 1D-myo-inositol 3-phosphate(2-) ⇌ myo-inositol + phosphate in the intracellular. 1D-myo-Inositol 3-phosphate phosphohydrolase (EC 3.1.3.25), encoded by SAR11G3_01436 or MetaCyc_GHAA_1471_MONOMER. KEGG R01187.